# Cardiolipin Biosynthesis CL(16:0/22:5(4Z,7Z,10Z,13Z,16Z)/22:5(4Z,7Z,10Z,13Z,16Z)/20:4(5Z,8Z,11Z,14Z)) (SMP0068830, PW069843)

Organism: Mus musculus
Category: Metabolic

## Reactions
1. NADH + Dihydroxyacetone phosphate + Hydrogen Ion => NAD + Glycerol 3-phosphate; enzyme: Glycerol-3-phosphate dehydrogenase [NAD(+)], cytoplasmic (Gpd1)
2. Palmityl-CoA + Glycerol 3-phosphate => Coenzyme A + LPA(16:0/0:0); enzyme: Glycerol-3-phosphate acyltransferase 1, mitochondrial (Gpam)
3. Osbondoyl-CoA + LPA(16:0/0:0) => Coenzyme A + PA(16:0/22:5(4Z,7Z,10Z,13Z,16Z)); enzyme: 1-acyl-sn-glycerol-3-phosphate acyltransferase epsilon (Agpat5)
4. Transport: PA(16:0/22:5(4Z,7Z,10Z,13Z,16Z)) [Mitochondrial Outer Membrane] => PA(16:0/22:5(4Z,7Z,10Z,13Z,16Z)) [Mitochondrial Inner Membrane]
5. PA(16:0/22:5(4Z,7Z,10Z,13Z,16Z)) + Cytidine triphosphate => CDP-DG(16:0/22:5(4Z,7Z,10Z,13Z,16Z)) + Pyrophosphate; enzyme: Phosphatidate cytidylyltransferase 2 (Cds2); EC 2.7.7.41
6. CDP-DG(16:0/22:5(4Z,7Z,10Z,13Z,16Z)) + Glycerol 3-phosphate => Cytidine monophosphate + PGP(16:0/22:5(4Z,7Z,10Z,13Z,16Z)); enzyme: CDP-diacylglycerol--glycerol-3-phosphate 3-phosphatidyltransferase, mitochondrial (Pgs1); EC 2.7.8.5
7. Water + PGP(16:0/22:5(4Z,7Z,10Z,13Z,16Z)) => PG(16:0/22:5(4Z,7Z,10Z,13Z,16Z)) + Phosphate; enzyme: Phosphatidylglycerophosphatase and protein-tyrosine phosphatase 1 (Ptpmt1)
8. CDP-DG(22:5(4Z,7Z,10Z,13Z,16Z)/20:4(5Z,8Z,11Z,14Z)) + PG(16:0/22:5(4Z,7Z,10Z,13Z,16Z)) => Cytidine monophosphate + CL(16:0/22:5(4Z,7Z,10Z,13Z,16Z)/22:5(4Z,7Z,10Z,13Z,16Z)/20:4(5Z,8Z,11Z,14Z)); enzyme: Cardiolipin synthase (CMP-forming) (Crls1)

## Linked pathways
Glycolysis via Dihydroxyacetone phosphate

## Proteins
Glycerol-3-phosphate acyltransferase 1, mitochondrial (Gpam, Q61586); Phosphatidylglycerophosphatase and protein-tyrosine phosphatase 1 (Ptpmt1, Q66GT5); CDP-diacylglycerol--glycerol-3-phosphate 3-phosphatidyltransferase, mitochondrial (Pgs1, Q8BHF7); Phosphatidate cytidylyltransferase 2 (Cds2, Q99L43); 1-acyl-sn-glycerol-3-phosphate acyltransferase epsilon (Agpat5, Q9D1E8); Cardiolipin synthase (CMP-forming) (Crls1, Q80ZM8); Glycerol-3-phosphate dehydrogenase [NAD(+)], cytoplasmic (Gpd1, P13707)

## Metabolites
CDP-DG(16:0/22:5(4Z,7Z,10Z,13Z,16Z)); CDP-DG(22:5(4Z,7Z,10Z,13Z,16Z)/20:4(5Z,8Z,11Z,14Z)); CL(16:0/22:5(4Z,7Z,10Z,13Z,16Z)/22:5(4Z,7Z,10Z,13Z,16Z)/20:4(5Z,8Z,11Z,14Z)); Coenzyme A; Cytidine monophosphate; Cytidine triphosphate; Dihydroxyacetone phosphate; Glycerol 3-phosphate; Hydrogen Ion; LPA(16:0/0:0); NAD; NADH; Osbondoyl-CoA; PA(16:0/22:5(4Z,7Z,10Z,13Z,16Z)); PG(16:0/22:5(4Z,7Z,10Z,13Z,16Z)); PGP(16:0/22:5(4Z,7Z,10Z,13Z,16Z)); Palmityl-CoA; Phosphate; Pyrophosphate; Water

## Description
Cardiolipin (CL) is an important component of the inner mitochondrial membrane where it constitutes about 20% of the total lipid composition. It is essential for the optimal function of numerous enzymes that are involved in mitochondrial energy metabolism (Wikipedia). Cardiolipin biosynthesis occurs mainly in the mitochondria, but there also exists an alternative synthesis route for CDP-diacylglycerol that takes place in the endoplasmic reticulum. This second route may supplement this pathway. All membrane-localized enzymes are coloured dark green in the image. First, dihydroxyacetone phosphate (or glycerone phosphate) from glycolysis is used by the cytosolic enzyme glycerol-3-phosphate dehydrogenase [NAD(+)] to synthesize sn-glycerol 3-phosphate. Second, the mitochondrial outer membrane enzyme glycerol-3-phosphate acyltransferase esterifies an acyl-group to the sn-1 position of sn-glycerol 3-phosphate to form 1-acyl-sn-glycerol 3-phosphate (lysophosphatidic acid or LPA). Third, the enzyme 1-acyl-sn-glycerol-3-phosphate acyltransferase converts LPA into phosphatidic acid (PA or 1,2-diacyl-sn-glycerol 3-phosphate) by esterifying an acyl-group to the sn-2 position of the glycerol backbone. PA is then transferred to the inner mitochondrial membrane to continue cardiolipin synthesis. Fourth, magnesium-dependent phosphatidate cytidylyltransferase catalyzes the conversion of PA into CDP-diacylglycerol. Fifth, CDP-diacylglycerol--glycerol-3-phosphate 3-phosphatidyltransferase synthesizes phosphatidylglycerophosphate (PGP). Sixth, phosphatidylglycerophosphatase and protein-tyrosine phosphatase dephosphorylates PGP to form phosphatidylglycerol (PG). Last, cardiolipin synthase catalyzes the synthesis of cardiolipin by transferring a phosphatidyl group from a second CDP-diacylglycerol to PG. It requires a divalent metal cation cofactor.